AGORA2 Bacillus atrophaeus str Dugway, a genome-scale metabolic model of Bacillus atrophaeus str Dugway: subsystems with one or two reactions

D-Arginine and D-ornithine metabolism
- 2-Oxocarboxylate + D-arginine <=> 5-Guanidino-2-oxopentanoate + D-Amino acid + H+ in the cytosol. D-Arginine:2-oxoglutarate aminotransferase, encoded by WP_003327785.1.
- 2-Oxocarboxylate + D-ornithinium(1+) <=> 5-amino-2-oxopentanoic acid + D-Amino acid + H+ in the cytosol. D-Ornithine:2-oxoglutarate aminotransferase, encoded by WP_003327785.1.

Toluene degradation
- (Hydroxymethylphenyl)succinyl-CoA + NAD+ <=> Benzoylsuccinyl-CoA + H+ + NADH in the cytosol. (3S)-3-Hydroxyacyl-CoA:NAD+ oxidoreductase, encoded by WP_003327006.1 or BATR_RS03820.
- 4-Methylmuconolactone <=> 3-Methylmuconolactone in the cytosol. 4-Carboxymethyl-4-methylbut-2-en-1,4-olide methylmutase, encoded by WP_003328475.1.

Carbon fixation pathways in prokaryotes
- 3-hydroxypropanoyl-CoA(4-) <=> H2O + acryloyl-CoA(4-) in the cytosol. 3-Hydroxypropionyl-CoA hydro-lyase, encoded by WP_003328842.1 or BATR_RS15520 or BATR_RS10495 or WP_003327763.1 or WP_003328841.1 or WP_003327703.1 or WP_003325180.1.
- 3-hydroxypropanoyl-CoA(4-) + ADP + phosphate <=> 3-hydroxypropionate + ATP + CoA in the cytosol. 3-Hydroxypropionyl-CoA Synthatase, encoded by WP_003327702.1 or BATR_RS16430 or BATR_RS16425.

Tropane, piperidine and pyridine alkaloid biosynthesis
- Acetyl-CoA + Pseudotropine <=> Acetylpseudotropine + CoA in the cytosol. acetyl-CoA:pseudotropine O-acetyltransferase, encoded by WP_003325499.1 or BATR_RS06115.
- Acyl coenzyme A + Pseudotropine <=> CoA + H+ + O-Acylpseudotropine in the cytosol. acyl-CoA:pseudotropine O-acyltransferase, encoded by BATR_RS06115 or WP_003325499.1.

Indole alkaloid biosynthesis
- 17-O-Acetylnorajmaline + NADP+ <=> 1,2-Dihydrovomilenine + 2 H+ + NADPH in the cytosol. 17-O-acetylnorajmaline:NADP+ oxidoreductase, encoded by WP_003329006.1.

Atrazine degradation
- Biuret + H2O <=> Allophanate + Ammonium in the cytosol. biuret amidohydrolase, encoded by def [WP_003328997.1] or WP_003329137.1 or BATR_RS09190 or BATR_RS09785.
- Biuret + H2O + H+ <=> CO2 + Ammonium + Urea in the cytosol. Biuret amidohydrolase, encoded by BATR_RS09190 or BATR_RS09785 or WP_003329137.1 or def [WP_003328997.1].

C5-branched dibasic acid metabolism
- (3S)-Citryl-CoA <=> Acetyl-CoA + H+ + Oxaloacetate in the cytosol. (3S)-citryl-CoA oxaloacetate-lyase (acetyl-CoA-forming), encoded by BATR_RS00350.

Oxidative phosphorylation
- 4 H+ [cytosol] + 0.5 O2 [cytosol] + Ubiquinol-8 [cytosol] => H2O [cytosol] + 4 H+ [extracellular space] + Ubiquinone-8 [cytosol]. Cytochrome Cbb3 oxidase (Ubiquinol) (EC 1.10.3.10), encoded by 882453.3.1990_5.peg or 882453.3.1991_6.peg or 882453.3.1992_7.peg or 882453.3.1993_8.peg.
- H2O + Diphosphate => H+ + 2 phosphate in the cytosol. Inorganic Diphosphatase (EC 3.6.1.1), encoded by BATR_RS02150 or AAHT65_RS06210 [WP_003326092.1].

Nicotine degradation
- 2,3-Dimethylmalate <=> Propionate + Pyruvate in the cytosol. 2,3-Dimethylmalate pyruvate-lyase, encoded by menB [WP_003324916.1].

Heparan sulfate degradation
- H2O + Lactulose => D-Fructose + D-Galactose in the cytosol. B-galactosidase (Lactulose), encoded by 882453.3.939_16.peg.

tRNA Charging
- L-Glutamyl-tRNA(Glu) + H+ + NADPH => L-Glutamate 1-semialdehyde + NADP+ + tRNA (Glu) in the cytosol. glutamyl-tRNA reductase (EC 1.2.1.70), encoded by BATR_RS10315 or WP_003325217.1.
- ATP + L-glutamate + tRNA (Glu) => AMP + L-Glutamyl-tRNA(Glu) + Diphosphate in the cytosol. Glutamyl-tRNA synthetase (EC 6.1.1.17), encoded by BATR_RS17980.

Glycosphingolipid metabolism
- gibberellin A1(1-) + H2O => GA2 + D-Galactose in the cytosol. Beta-Galactosidase (EC 3.2.1.23), encoded by WP_003328386.1 or BATR_RS04350.

Arachidonic acid metabolism
- 5(S)-HPETE(1-) + 2 Reduced glutathione => 5(S)-HETE + Oxidized glutathione + H2O in the cytosol. Glutathione Peroxidase (EC 1.11.1.9), encoded by WP_003325695.1.

Biosynthesis of siderophore group nonribosomal peptides
- H2O + Isochorismate => 2,3-Dihydro-2,3-dihydroxybenzoate + Pyruvate in the cytosol. isochorismatase (EC 3.3.2.1), encoded by WP_003327129.1 or WP_003327145.1 or WP_003325058.1 or AAHT65_RS06580 [WP_003328096.1] or WP_003326602.1.
- Isochorismate => Pyruvate + Salicylic acid, o-Hydroxybenzoic acid in the cytosol. Isochorismate pyruvate-lyase (salicylate-forming) (EC 4.1.99.-), encoded by BATR_RS08885 or splB [WP_003327283.1].

Taurine and hypotaurine metabolism
- L-cysteate(1-) + H+ => CO2 + Taurine in the cytosol. 3-Sulfoalanine Carboxy-Lyase (EC 4.1.1.15, 4.1.1.29), encoded by BATR_RS09235 or AAHT65_RS14735 [WP_003329126.1].
- L-arginine + Taurine <=> Ornithine + Taurocyamine in the cytosol. L-arginine:taurine amidinotransferase, encoded by BATR_RS12705.

Histone phosphorylation
- Protein serine <=> [Protein]-D-serine in the cytosol. [Protein]-L-serine epimerase, encoded by WP_003325193.1 or BATR_RS10425.
- ATP + Protein histidine => ADP + H+ + Protein N-pros-phosphohistidine in the cytosol. ATP:protein-L-histidine N(pi)-phosphotransferase, encoded by BATR_RS13575 or AAHT65_RS00305 [WP_003325085.1].

Limonene and pinene degradation
- cis-2-Methyl-5-isopropylhexa-2,5-dienal + H2O + NAD+ <=> cis-2-Methyl-5-isopropylhexa-2,5-dienoic acid + 2 H+ + NADH in the cytosol. cis-2-Methyl-5-isopropylhexa-2,5-dienal dehydrogenase, encoded by WP_003328886.1 or BATR_RS15315.
- H2O + NAD+ + trans-2-Methyl-5-isopropylhexa-2,5-dienal <=> 2 H+ + NADH + trans-2-Methyl-5-isopropylhexa-2,5-dienoic acid in the cytosol. trans-2-Methyl-5-isopropylhexa-2,5-dienal dehydrogenase, encoded by BATR_RS15315 or WP_003328886.1.

Primary amine metabolism
- H2O + N-Methyl-2-oxoglutaramate <=> 2-Oxoglutarate + methylammonium in the cytosol. N-Methyl-2-oxoglutaramate methylamidohydrolase, encoded by WP_003326699.1.

Naphthalene degradation
- 2-Methylnaphthalene + Fumarate => Naphthyl-2-methyl-succinic acid in the cytosol. Spore photoproduct lyase (EC 4.1.99.-), encoded by splB [WP_003327283.1] or BATR_RS08885.
- Naphthyl-2-methyl-succinic acid + Succinyl-CoA <=> Naphthyl-2-methyl-succinyl-CoA + Succinate in the cytosol. Acetyl-CoA:acetoacetyl-CoA transferase, alpha subunit (EC 2.8.3.8) (EC 2.8.3.-), encoded by BATR_RS17080 and unknown gene.

Cyanoamino acid metabolism
- (Z)-Phenylacetaldehyde oxime <=> Benzyl cyanide + H2O in the cytosol. (Z)-phenylacetaldehyde-oxime hydro-lyase, encoded by WP_003328140.1 or BATR_RS17125 or WP_003325730.1 or BATR_RS01240.

Porphyrin and chlorophyll metabolism
- H2O + Pheophorbide a <=> CO2 + methanol + Pyropheophorbide a in the cytosol. pheophorbide-a hydrolase (decarboxylating), encoded by BATR_RS04380 or WP_003328387.1 or WP_013390426.1 or BATR_RS04355 or BATR_RS02900.

Bile acid synthesis
- choloyl-CoA(4-) + H2O => Cholate + CoA + H+ in the cytosol. Palmitoyl Coenzyme A Hydrolase, encoded by BATR_RS16430 or WP_003327702.1 or BATR_RS16425.
- NAD+ + 5beta-cholestane-3alpha,7alpha,26-triol <=> H+ + NADH + 3alpha,7alpha-dihydroxy-5beta-cholestan-26-al in the cytosol. Alcohol Dehydrogenase Bile Acid Biosynthesis, encoded by WP_003327219.1 or WP_003327856.1 or WP_003327930.1 or BATR_RS20190 or WP_003326009.1.

Lipoate metabolism
- ATP + Lipoate <=> lipoyl-AMP(1-) + Diphosphate in the cytosol. RE1944 (EC 2.3.1.65), encoded by BATR_RS16510.

Carbon fixation in photosynthetic organisms
- H2O + Sedoheptulose 1,7-bisphosphate => phosphate + Sedoheptulose 7-phosphate in the cytosol. Sedoheptulose 1,7-bisphosphate 1-phosphohydrolase, encoded by BATR_RS13650 or WP_003325066.1.

Isoquinoline alkaloid biosynthesis
- S-Adenosyl-L-methionine + Phospholipid olefinic fatty acid <=> S-Adenosyl-L-homocysteine + H+ + Phospholipid methylene fatty acid in the cytosol. S-Adenosyl-L-methionine:unsaturated-phospholipid methyltransferase, encoded by BATR_RS17705.

CoA catabolism
- N-[(R)-pantothenoyl]-L-cysteinate + ATP <=> N-((R)-4-Phosphopantothenoyl)-L-cysteine + ADP + H+ in the cytosol. ATP:Pantothenate 4-Phosphotransferase (EC 2.7.1.33), encoded by BATR_RS05950.